1427374.3 (emmamglass/Bacterial_Pathogens_GENRE_Database): Metabolism of xenobiotics by cytochrome P450
Organism: Streptococcus agalactiae CNCTC 10/84
21 reactions and 7 genes.
The model file names no subsystems; reactions are grouped by the subsystem or pathway that their identifiers have in BiGG, VMH, KEGG or MetaCyc, so a group may be only a fragment of its pathway.
The model names genes by KEGG entries, such as std:SPPN_10495. These are probably homologs, not this organism's own genes.

- Chloral hydrate + NADH + H+ <-> Trichloroethanol + H2O + NAD in the cytosol. Trichloroethanol:NAD+ oxidoreductase (EC 1.1.1.1), encoded by std:SPPN_10495 or sag:SAG0054 or sag:SAG0428.
- GSH + 2,3-Epoxyaflatoxin B1 <-> Aflatoxin B1exo-8,9-epoxide-GSH in the cytosol. glutathione-S-transferase (EC 2.5.1.18), encoded by sas:SAS0873 or skh:STH12_03033.
- 2,2-Dichlorooxirane + GSH <-> 2-(S-Glutathionyl)acetyl chloride + Cl- + H+ in the cytosol. 1,1-Dichloroethylene-Epoxide:Glutathione S-(Chloroepoxyethyl)Transferase [2-(S-Glutathionyl)Acetyl-Chloride-Forming] (EC 2.5.1.18), encoded by sas:SAS0873 or skh:STH12_03033.
- TCE + GSH <-> DCVG + H+ + Cl- in the cytosol. Trichloroethene:Glutathione S-(1,2-Dichlorovinyl)Transferase (EC 2.5.1.18), encoded by sas:SAS0873 or skh:STH12_03033.
- GSH + 2-(S-Glutathionyl)acetyl chloride <-> 2-(S-Glutathionyl)acetyl glutathione + H+ + Cl- in the cytosol. 2-(S-Glutathionyl)Acetyl-Chloride:Glutathione 2-(S-Glutathionyl)Acetyltransferase (EC 2.5.1.18), encoded by sas:SAS0873 or skh:STH12_03033.
- Chloroacetyl chloride + GSH <-> S-(2-Chloroacetyl)glutathione + H+ + Cl- in the cytosol. Chloroacetyl-Chloride:Glutathione S-Chloroacetyltransferase (EC 2.5.1.18), encoded by sas:SAS0873 or skh:STH12_03033.
- 1-Nitronaphthalene-5,6-oxide + GSH <-> 1-Nitro-5-hydroxy-6-glutathionyl-5,6-dihydronaphthalene in the cytosol. 1-Nitro-5-Hydroxy-6-Glutathionyl-5,6-Dihydronaphthalene Glutathione-Lyase (Epoxide-Forming) (EC 2.5.1.18), encoded by sas:SAS0873 or skh:STH12_03033.
- 1-Nitronaphthalene-7,8-oxide + GSH <-> 1-Nitro-7-hydroxy-8-glutathionyl-7,8-dihydronaphthalene in the cytosol. 1-Nitro-7-Hydroxy-8-Glutathionyl-7,8-Dihydronaphthalene Glutathione-Lyase (Epoxide-Forming) (EC 2.5.1.18), encoded by sas:SAS0873 or skh:STH12_03033.
- Bromobenzene-2,3-oxide + GSH <-> 2,3-Dihydro-2-S-glutathionyl-3-hydroxy bromobenzene in the cytosol. 2,3-Dihydro-2-S-Glutathionyl-3-Hydroxy Bromobenzene Glutathione-Lyase (Epoxide-Forming) (EC 2.5.1.18), encoded by sas:SAS0873 or skh:STH12_03033.
- Benzo[a]pyrene-cis-7,8-dihydrodiol + GSH <-> 7,8-Dihydro-7-hydroxy-8-S-glutathionyl-benzo[a]pyrene + H2O in the cytosol. 7,8-dihydro-7-hydroxy-8-S-glutathionyl-benzo[a]pyrene hydrolase (EC 2.5.1.18), encoded by sas:SAS0873 or skh:STH12_03033.
- (1S,2R)-Naphthalene epoxide + GSH <-> (1S)-Hydroxy-(2S)-glutathionyl-1,2-dihydronaphthalene in the cytosol. (1S)-Hydroxy-(2S)-Glutathionyl-1,2-Dihydronaphthalene Glutathione-Lyase (Epoxide-Forming) (EC 2.5.1.18), encoded by sas:SAS0873 or skh:STH12_03033.
- 2,2-Dichloroacetaldehyde + GSH <-> S-(2,2-Dichloro-1-hydroxy)ethyl glutathione in the cytosol. S-(2,2-Dichloro-1-Hydroxy)Ethyl-Glutathione 2,2-Dichloroacetaldehyde-Lyase (Glutathione-Forming) (EC 2.5.1.18), encoded by sas:SAS0873 or skh:STH12_03033.
- Benzo[a]pyrene-4,5-oxide + GSH <-> 4,5-Dihydro-4-hydroxy-5-S-glutathionyl-benzo[a]pyrene in the cytosol. 4,5-Dihydro-4-Hydroxy-5-S-Glutathionyl-Benzo[A]Pyrene Glutathione-Lyase (Epoxide-Forming) (EC 2.5.1.18), encoded by sas:SAS0873 or skh:STH12_03033.
- 2-Bromoacetaldehyde + GSH <-> HBr + S-(Formylmethyl)glutathione + H+ in the cytosol. 2-Bromoacetaldehyde:Glutathione S-(Formylmethyl)Transferase (EC 2.5.1.18), encoded by sas:SAS0873 or skh:STH12_03033.
- 1,2-Dibromoethane + GSH <-> Glutathione episulfonium ion + H+ + 2 HBr in the cytosol. 1,2-Dibromoethane:Glutathione Ethylenetransferase (EC 2.5.1.18), encoded by sas:SAS0873 or skh:STH12_03033.
- GSH + (1S,2R)-Naphthalene epoxide <-> (1R)-Glutathionyl-(2R)-hydroxy-1,2-dihydronaphthalene in the cytosol. (1R)-Glutathionyl-(2R)-Hydroxy-1,2-Dihydronaphthalene Glutathione-Lyase (Epoxide-Forming) (EC 2.5.1.18), encoded by sas:SAS0873 or skh:STH12_03033.
- Bromobenzene-3,4-oxide + GSH <-> 3,4-Dihydro-3-hydroxy-4-S-glutathionyl bromobenzene in the cytosol. 3,4-Dihydro-3-Hydroxy-4-S-Glutathionyl Bromobenzene Glutathione-Lyase (Epoxide-Forming) (EC 2.5.1.18), encoded by sas:SAS0873 or skh:STH12_03033.
- GSH + 1-Nitronaphthalene-5,6-oxide <-> 1-Nitro-5-glutathionyl-6-hydroxy-5,6-dihydronaphthalene in the cytosol. 1-Nitro-5-Glutathionyl-6-Hydroxy-5,6-Dihydronaphthalene Glutathione-Lyase (Epoxide-Forming) (EC 2.5.1.18), encoded by sas:SAS0873 or skh:STH12_03033.
- (1R,2S)-Naphthalene epoxide + GSH <-> (1R)-Hydroxy-(2R)-glutathionyl-1,2-dihydronaphthalene in the cytosol. (1R)-Hydroxy-(2R)-Glutathionyl-1,2-Dihydronaphthalene Glutathione-Lyase (Epoxide-Forming) (EC 2.5.1.18), encoded by sas:SAS0873 or skh:STH12_03033.
- GSH + 1-Nitronaphthalene-7,8-oxide <-> 1-Nitro-7-glutathionyl-8-hydroxy-7,8-dihydronaphthalene in the cytosol. 1-Nitro-7-Glutathionyl-8-Hydroxy-7,8-Dihydronaphthalene Glutathione-Lyase (Epoxide-Forming) (EC 2.5.1.18), encoded by sas:SAS0873 or skh:STH12_03033.
- 1,2-Dihydronaphthalene-1,2-diol + NADP -> 1,2-Naphthalenediol + NADPH + H+ in the cytosol. 1,2-Dihydronaphthalene-1,2-diol dehydrogenase (EC 1.3.1.20), encoded by pta:HPL003_12505 or ppy:PPE_00921.